C_symbiosum (DriesClose/Validation-PaRMMoSaHN): L-histidine degradation V
Organism: an organism or community that the file does not name
3 reactions and 6 genes.

- 2-Oxoglutarate + L-Phenylalanine <=> L-Glutamate + Phenylpyruvate in the cytosol. L-Phenylalanine:2-oxoglutarate aminotransferase (EC 2.6.1.1, 2.6.1.57, 2.6.1.27), encoded by NOEMGP_12130 or NOEMGP_17970 or NOEMGP_18415 or NOEMGP_22015.
- NAD + L-Lactate <=> H+ + Pyruvate + NADH in the cytosol. (S)-Lactate:NAD+ oxidoreductase (EC 1.1.1.27), encoded by NOEMGP_17940 or NOEMGP_18285.
- NAD + 3-Mercaptolactate <=> H+ + NADH + Mercaptopyruvate in the cytosol. 3-Mercaptolactate:NAD+ oxidoreductase (EC 1.1.1.27), encoded by NOEMGP_17940 or NOEMGP_18285.

Genes: NOEMGP_12130, NOEMGP_17970, NOEMGP_18415, NOEMGP_22015, NOEMGP_17940, NOEMGP_18285